Pathway: Microbial metabolism in diverse environments - Myxococcus sp. MxC21-1 (part 1 of 2)
KEGG pathway myx01120
Organism: Myxococcus sp. MxC21-1 (Prokaryotes > Bacteria > Myxococcota > Myxococcus)
Derived from the reference map by orthology, which does not show that the pathway is active here.
Class: Pathway map

Pentose phosphate pathway, non-oxidative phase, fructose-6P => ribose-5P (module M00007, complete in this genome):
1. D-Fructose 6-phosphate + D-Glyceraldehyde 3-phosphate <=> D-Erythrose 4-phosphate + D-Xylulose 5-phosphate (R01067, EC 2.2.1.1). Catalysed by transketolase: tkt (QEG98_41160).
2. D-Erythrose 4-phosphate + D-Fructose 6-phosphate <=> Sedoheptulose 7-phosphate + D-Glyceraldehyde 3-phosphate. Sedoheptulose 7-phosphate + D-Glyceraldehyde 3-phosphate <=> D-Erythrose 4-phosphate + D-Fructose 6-phosphate (R08575, EC 2.2.1.2). Catalysed by transaldolase: fsa (QEG98_32550).
3. Sedoheptulose 7-phosphate + D-Glyceraldehyde 3-phosphate <=> D-Ribose 5-phosphate + D-Xylulose 5-phosphate (R01641, EC 2.2.1.1). Catalysed by transketolase: tkt.
4. D-Xylulose 5-phosphate <=> D-Ribulose 5-phosphate. D-Ribulose 5-phosphate <=> D-Xylulose 5-phosphate (R01529, EC 5.1.3.1). Catalysed by ribulose-phosphate 3-epimerase: rpe (QEG98_35195).
5. D-Ribulose 5-phosphate <=> D-Ribose 5-phosphate. D-Ribose 5-phosphate <=> D-Ribulose 5-phosphate (R01056, EC 5.3.1.6). Catalysed by ribose 5-phosphate isomerase A: rpiA (QEG98_30135); ribose 5-phosphate isomerase B: rpiB (QEG98_25740).

Assimilatory sulfate reduction, sulfate => H2S (module M00176, complete in this genome):
1. Sulfate <=> Adenylyl sulfate. ATP + Sulfate <=> Diphosphate + Adenylyl sulfate (R00529, EC 2.7.7.4). Catalysed by sulfate adenylyltransferase subunit 1: QEG98_12330; sulfate adenylyltransferase subunit 2: cysD (QEG98_12345).
2. Adenylyl sulfate <=> 3'-Phosphoadenylyl sulfate. ATP + Adenylyl sulfate <=> ADP + 3'-Phosphoadenylyl sulfate (R00509, EC 2.7.1.25). Catalysed by adenylylsulfate kinase: cysC (QEG98_18655), cysC (QEG98_21765).
3. 3'-Phosphoadenylyl sulfate <=> Sulfite. Thioredoxin + 3'-Phosphoadenylyl sulfate <=> Thioredoxin disulfide + Sulfite + Adenosine 3',5'-bisphosphate (R02021, EC 1.8.4.8). Catalysed by phosphoadenosine phosphosulfate reductase: QEG98_12360.
4. Sulfite <=> Hydrogen sulfide. Hydrogen sulfide + 3 NADP+ + 3 H2O <=> Sulfite + 3 NADPH + 3 H+ (R00858, EC 1.8.1.2). Catalysed by sulfite reductase (NADPH) flavoprotein alpha-component: QEG98_12325; sulfite reductase (NADPH) hemoprotein beta-component: cysI (QEG98_12320).

CAM (Crassulacean acid metabolism), dark (module M00168, complete in this genome):
1. Phosphoenolpyruvate + CO2 <=> Oxaloacetate. Orthophosphate + Oxaloacetate <=> H2O + Phosphoenolpyruvate + CO2 (R00345, EC 4.1.1.31). Catalysed by phosphoenolpyruvate carboxylase: QEG98_24665.
2. Oxaloacetate <=> (S)-Malate. (S)-Malate + NAD+ <=> Oxaloacetate + NADH + H+ (R00342, EC 1.1.1.37). Catalysed by malate dehydrogenase: mdh (QEG98_18970).

Pentose phosphate pathway (Pentose phosphate cycle) (module M00004, partly present):
1. beta-D-Glucose 6-phosphate <=> D-Glucono-1,5-lactone 6-phosphate. beta-D-Glucose 6-phosphate + NADP+ <=> D-Glucono-1,5-lactone 6-phosphate + NADPH + H+ (R02736, EC 1.1.1.363, 1.1.1.49). Catalysed by glucose-6-phosphate 1-dehydrogenase: zwf (QEG98_05495). Alternatively: beta-D-Glucose 6-phosphate + NAD+ <=> D-Glucono-1,5-lactone 6-phosphate + NADH + H+ (R10907, EC 1.1.1.363). Catalysed by glucose-6-phosphate 1-dehydrogenase: zwf.
2. D-Glucono-1,5-lactone 6-phosphate <=> 6-Phospho-D-gluconate. Reaction R02035. No gene is listed for this step.
3. 6-Phospho-D-gluconate <=> D-Ribulose 5-phosphate. 6-Phospho-D-gluconate + NADP+ <=> D-Ribulose 5-phosphate + CO2 + NADPH + H+ (R01528, EC 1.1.1.44). Catalysed by 6-phosphogluconate dehydrogenase: gndA (QEG98_05485). Alternatively: 6-Phospho-D-gluconate + NAD+ <=> D-Ribulose 5-phosphate + CO2 + NADH + H+ (R10221, EC 1.1.1.343). Catalysed by 6-phosphogluconate dehydrogenase: gndA.
4. D-Ribulose 5-phosphate <=> D-Xylulose 5-phosphate. Reaction R01529 (rpe), as in step 4 of module M00007.
5. From the product of step 3: D-Ribulose 5-phosphate <=> D-Ribose 5-phosphate. Reaction R01056 (rpiA, rpiB), as in step 5 of module M00007.
6. D-Ribose 5-phosphate + D-Xylulose 5-phosphate <=> Sedoheptulose 7-phosphate + D-Glyceraldehyde 3-phosphate. Reaction R01641 (tkt), as in step 3 of module M00007.
7. Sedoheptulose 7-phosphate + D-Glyceraldehyde 3-phosphate <=> D-Erythrose 4-phosphate + D-Fructose 6-phosphate. Reaction R08575 (fsa), as in step 2 of module M00007.
8. D-Erythrose 4-phosphate + D-Xylulose 5-phosphate <=> D-Fructose 6-phosphate + D-Glyceraldehyde 3-phosphate. Reaction R01067 (tkt), as in step 1 of module M00007.
9. D-Fructose 6-phosphate <=> alpha-D-Glucose 6-phosphate. alpha-D-Glucose 6-phosphate <=> D-Fructose 6-phosphate (R13199, EC 5.3.1.9). Catalysed by glucose-6-phosphate isomerase: QEG98_38585.
10. alpha-D-Glucose 6-phosphate <=> beta-D-Glucose 6-phosphate (R02739, EC 5.3.1.9). Catalysed by glucose-6-phosphate isomerase: QEG98_38585.

Reductive citrate cycle (Arnon-Buchanan cycle) (module M00173, partly present):
1. Acetyl-CoA <=> Pyruvate. Reaction R01196 or R10866. No gene is listed for this step.
2. Pyruvate <=> Phosphoenolpyruvate. ATP + Pyruvate + H2O <=> AMP + Phosphoenolpyruvate + Orthophosphate (R00199, EC 2.7.9.2). Catalysed by pyruvate, water dikinase: ppsA (QEG98_37980).
3. Phosphoenolpyruvate <=> Oxaloacetate. Reaction R00345 (QEG98_24665), as in step 1 of module M00168.
Alternative to steps 2-3: Pyruvate <=> Oxaloacetate. ATP + Pyruvate + HCO3- <=> ADP + Orthophosphate + Oxaloacetate (R00344, EC 6.4.1.1). Catalysed by pyruvate carboxylase: QEG98_20765.
4. Oxaloacetate <=> (S)-Malate. Reaction R00342 (mdh), as in step 2 of module M00168.
5. (S)-Malate <=> Fumarate. (S)-Malate <=> Fumarate + H2O (R01082, EC 4.2.1.2). Catalysed by fumarate hydratase, class I: QEG98_16930; fumarate hydratase, class II: fumC (QEG98_35930).
6. Fumarate <=> Succinate. Quinone + Succinate <=> Hydroquinone + Fumarate (R02164, EC 1.3.5.1). Catalysed by succinate dehydrogenase flavoprotein subunit: sdhA (QEG98_18975); succinate dehydrogenase iron-sulfur subunit: sdhB (QEG98_18980).
7. Succinate <=> Succinyl-CoA. ATP + Succinate + CoA <=> ADP + Orthophosphate + Succinyl-CoA (R00405, EC 6.2.1.5). Catalysed by succinyl-CoA synthetase alpha subunit: sucD (QEG98_18990); succinyl-CoA synthetase beta subunit: sucC (QEG98_18985).
8. Succinyl-CoA <=> 2-Oxoglutarate. Reaction R01197. No gene is listed for this step.
9. 2-Oxoglutarate <=> Isocitrate. Isocitrate + NADP+ <=> 2-Oxoglutarate + CO2 + NADPH + H+ (R00267, EC 1.1.1.42). Catalysed by isocitrate dehydrogenase: icd (QEG98_18965).
10. Isocitrate <=> cis-Aconitate. Isocitrate <=> cis-Aconitate + H2O (R01900, EC 4.2.1.3). Catalysed by aconitate hydratase: acnA (QEG98_07560).
11. cis-Aconitate <=> Citrate. Citrate <=> cis-Aconitate + H2O (R01325, EC 4.2.1.3). Catalysed by aconitate hydratase: acnA.
12. Citrate <=> (3S)-Citryl-CoA. Reaction R01322. No gene is listed for this step.
13. (3S)-Citryl-CoA <=> Oxaloacetate + Acetyl-CoA. Reaction R00354. No gene is listed for this step.

Reductive pentose phosphate cycle (Calvin cycle) (module M00165, partly present):
1. CO2 + D-Ribulose 1,5-bisphosphate <=> 3-Phospho-D-glycerate. Reaction R00024. No gene is listed for this step.
2. 3-Phospho-D-glycerate <=> 3-Phospho-D-glyceroyl phosphate. ATP + 3-Phospho-D-glycerate <=> ADP + 3-Phospho-D-glyceroyl phosphate (R01512, EC 2.7.2.3). Catalysed by phosphoglycerate kinase: QEG98_15020.
3. 3-Phospho-D-glyceroyl phosphate <=> D-Glyceraldehyde 3-phosphate. D-Glyceraldehyde 3-phosphate + Orthophosphate + NAD+ <=> 3-Phospho-D-glyceroyl phosphate + NADH + H+ (R01061, EC 1.2.1.12). Catalysed by glyceraldehyde 3-phosphate dehydrogenase (phosphorylating): gap (QEG98_15015).
4. D-Glyceraldehyde 3-phosphate <=> Glycerone phosphate (R01015, EC 5.3.1.1). Catalysed by triosephosphate isomerase (TIM): tpiA (QEG98_15025).
5. D-Glyceraldehyde 3-phosphate + Glycerone phosphate <=> D-Fructose 1,6-bisphosphate. D-Fructose 1,6-bisphosphate <=> Glycerone phosphate + D-Glyceraldehyde 3-phosphate (R01068, EC 4.1.2.13). Catalysed by fructose-bisphosphate aldolase, class I: QEG98_19995.
6. D-Fructose 1,6-bisphosphate <=> D-Fructose 6-phosphate. Reaction R00762. No gene is listed for this step.
7. D-Fructose 6-phosphate + D-Glyceraldehyde 3-phosphate <=> D-Erythrose 4-phosphate + D-Xylulose 5-phosphate. Reaction R01067 (tkt), as in step 1 of module M00007.
8. D-Erythrose 4-phosphate + Glycerone phosphate <=> Sedoheptulose 1,7-bisphosphate. Sedoheptulose 1,7-bisphosphate <=> Glycerone phosphate + D-Erythrose 4-phosphate (R01829, EC 4.1.2.13). Catalysed by fructose-bisphosphate aldolase, class I: QEG98_19995.
9. From the product of step 7: D-Erythrose 4-phosphate + D-Fructose 6-phosphate <=> Sedoheptulose 7-phosphate + D-Glyceraldehyde 3-phosphate. Reaction R08575 (fsa), as in step 2 of module M00007.
10. From the product of step 8: Sedoheptulose 1,7-bisphosphate <=> Sedoheptulose 7-phosphate. Reaction R01845. No gene is listed for this step.
11. Sedoheptulose 7-phosphate + D-Glyceraldehyde 3-phosphate <=> D-Ribose 5-phosphate + D-Xylulose 5-phosphate. Reaction R01641 (tkt), as in step 3 of module M00007.
12. D-Ribose 5-phosphate <=> D-Ribulose 5-phosphate. Reaction R01056 (rpiA, rpiB), as in step 5 of module M00007.
13. From the product of step 11: D-Xylulose 5-phosphate <=> D-Ribulose 5-phosphate. Reaction R01529 (rpe), as in step 4 of module M00007.
14. D-Ribulose 5-phosphate <=> D-Ribulose 1,5-bisphosphate. Reaction R01523. No gene is listed for this step.

Further reactions:
Acetyl-CoA <=> Malonyl-CoA. ATP + Acetyl-CoA + HCO3- <=> ADP + Orthophosphate + Malonyl-CoA (R00742, EC 6.4.1.2). Catalysed by acetyl-CoA carboxylase, biotin carboxylase subunit: accC (QEG98_06390), QEG98_30710, accC (QEG98_31680); acetyl-CoA carboxylase carboxyl transferase subunit alpha: QEG98_21560; acetyl-CoA carboxylase carboxyl transferase subunit beta: accD (QEG98_14350); acetyl-CoA carboxylase biotin carboxyl carrier protein: QEG98_30705, accB (QEG98_31685).
3-Hydroxypropionyl-CoA <=> Propenoyl-CoA. 3-Hydroxypropionyl-CoA <=> Propenoyl-CoA + H2O (R03045, EC 4.2.1.17). Catalysed by 3-hydroxyacyl-CoA dehydrogenase / enoyl-CoA hydratase / 3-hydroxybutyryl-CoA epimerase: fadJ (QEG98_29545), QEG98_39130.
Propanoyl-CoA <=> (S)-Methylmalonyl-CoA. ATP + Propanoyl-CoA + HCO3- <=> ADP + Orthophosphate + (S)-Methylmalonyl-CoA (R01859, EC 6.4.1.3). Catalysed by propionyl-CoA carboxylase beta subunit: QEG98_06400.
(R)-Methylmalonyl-CoA <=> Succinyl-CoA (R00833, EC 5.4.99.2). Catalysed by methylmalonyl-CoA mutase: scpA (QEG98_11930).
Crotonoyl-CoA <=> (S)-3-Hydroxybutanoyl-CoA. (S)-3-Hydroxybutanoyl-CoA <=> Crotonoyl-CoA + H2O (R03026, EC 4.2.1.17). Catalysed by 3-hydroxyacyl-CoA dehydrogenase / enoyl-CoA hydratase / 3-hydroxybutyryl-CoA epimerase: fadJ, QEG98_39130.
(S)-3-Hydroxybutanoyl-CoA <=> Acetoacetyl-CoA. (S)-3-Hydroxybutanoyl-CoA + NAD+ <=> Acetoacetyl-CoA + NADH + H+ (R01975, EC 1.1.1.35). Catalysed by 3-hydroxyacyl-CoA dehydrogenase / enoyl-CoA hydratase / 3-hydroxybutyryl-CoA epimerase: fadJ, QEG98_39130; 3-hydroxyacyl-CoA dehydrogenase: QEG98_27855.
Acetoacetyl-CoA <=> Acetyl-CoA. 2 Acetyl-CoA <=> CoA + Acetoacetyl-CoA (R00238, EC 2.3.1.16, 2.3.1.9). Catalysed by acetyl-CoA C-acetyltransferase: QEG98_20265, QEG98_39135; acetyl-CoA acyltransferase: fadI (QEG98_29550).
2-Hydroxymuconate semialdehyde <=> 2-Hydroxymuconate. 2-Hydroxymuconate semialdehyde + NAD+ + H2O <=> 2-Hydroxymuconate + NADH + H+ (R02762, EC 1.2.1.85). Catalysed by aminomuconate-semialdehyde/2-hydroxymuconate-6-semialdehyde dehydrogenase: QEG98_05305.
2-Hydroxy-5-methyl-cis,cis-muconic semialdehyde <=> 2-Hydroxy-5-methyl-cis,cis-muconate. 2-Hydroxy-5-methyl-cis,cis-muconic semialdehyde + NAD+ + H2O <=> 2-Hydroxy-5-methyl-cis,cis-muconate + NADH + H+ (R05353, EC 1.2.1.85). Catalysed by aminomuconate-semialdehyde/2-hydroxymuconate-6-semialdehyde dehydrogenase: QEG98_05305.
Oxaloacetate + Acetyl-CoA <=> Citrate. Citrate + CoA <=> Acetyl-CoA + H2O + Oxaloacetate (R00351, EC 2.3.3.1). Catalysed by citrate synthase: QEG98_02510, QEG98_18860.
Isocitrate <=> Oxalosuccinate. Isocitrate + NADP+ <=> Oxalosuccinate + NADPH + H+ (R01899, EC 1.1.1.42). Catalysed by isocitrate dehydrogenase: icd.
Oxalosuccinate <=> 2-Oxoglutarate. Oxalosuccinate <=> 2-Oxoglutarate + CO2 (R00268, EC 1.1.1.42). Catalysed by isocitrate dehydrogenase: icd.
2-Oxoglutarate <=> L-Glutamate. L-Glutamate + NADP+ + H2O <=> 2-Oxoglutarate + Ammonia + NADPH + H+ (R00248, EC 1.4.1.13, 1.4.1.3). Catalysed by glutamate dehydrogenase (NAD(P)+): QEG98_23165, QEG98_32275; glutamate synthase (NADPH) small chain: QEG98_20960.
5-Oxopentanoate <=> Glutarate. 5-Oxopentanoate + NAD+ + H2O <=> Glutarate + NADH + H+ (R02401, EC 1.2.1.20). Catalysed by succinate-semialdehyde dehydrogenase / glutarate-semialdehyde dehydrogenase: QEG98_03545.
Glycine <=> L-Serine. 5,10-Methylenetetrahydrofolate + Glycine + H2O <=> Tetrahydrofolate + L-Serine (R00945, EC 2.1.2.1). Catalysed by glycine hydroxymethyltransferase: QEG98_24795.
2-Phospho-D-glycerate <=> Phosphoenolpyruvate. 2-Phospho-D-glycerate <=> Phosphoenolpyruvate + H2O (R00658, EC 4.2.1.11). Catalysed by enolase 1/2/3: eno (QEG98_23970).
trans-Cinnamate <=> cis-3-(3-Carboxyethenyl)-3,5-cyclohexadiene-1,2-diol. trans-Cinnamate + Oxygen + NADH + H+ <=> cis-3-(3-Carboxyethenyl)-3,5-cyclohexadiene-1,2-diol + NAD+ (R06783, EC 1.14.12.19). Catalysed by 3-phenylpropionate/trans-cinnamate dioxygenase subunit alpha: QEG98_21635; 3-phenylpropionate/trans-cinnamate dioxygenase ferredoxin component: QEG98_14670.
trans-3-Hydroxycinnamate <=> trans-2,3-Dihydroxycinnamate. trans-3-Hydroxycinnamate + Oxygen + NADH + H+ <=> trans-2,3-Dihydroxycinnamate + H2O + NAD+ (R06787, EC 1.14.13.127). Catalysed by 3-(3-hydroxy-phenyl)propionate hydroxylase: QEG98_08955, QEG98_18945, QEG98_40945.
5-Carboxy-2-pentenoyl-CoA <=> (3S)-3-Hydroxyadipyl-CoA. 5-Carboxy-2-pentenoyl-CoA + H2O <=> (3S)-3-Hydroxyadipyl-CoA (R06942, EC 4.2.1.17). Catalysed by 3-hydroxyacyl-CoA dehydrogenase / enoyl-CoA hydratase / 3-hydroxybutyryl-CoA epimerase: fadJ, QEG98_39130.
(3S)-3-Hydroxyadipyl-CoA <=> 3-Oxoadipyl-CoA. (3S)-3-Hydroxyadipyl-CoA + NAD+ <=> 3-Oxoadipyl-CoA + NADH + H+ (R06941, EC 1.1.1.157, 1.1.1.35). Catalysed by 3-hydroxybutyryl-CoA dehydrogenase: QEG98_11540, QEG98_20310; 3-hydroxyacyl-CoA dehydrogenase / enoyl-CoA hydratase / 3-hydroxybutyryl-CoA epimerase: fadJ, QEG98_39130.
3-Oxoadipyl-CoA <=> Succinyl-CoA. Succinyl-CoA + Acetyl-CoA <=> CoA + 3-Oxoadipyl-CoA (R00829, EC 2.3.1.16). Catalysed by acetyl-CoA acyltransferase: fadI.
Acetate <=> Acetyl-CoA. ATP + Acetate + CoA <=> AMP + Diphosphate + Acetyl-CoA (R00235, EC 6.2.1.1). Catalysed by acetyl-CoA synthetase: QEG98_05475, acs (QEG98_13615), acs (QEG98_32170).
10-Formyltetrahydrofolate <=> 5,10-Methenyltetrahydrofolate. 5,10-Methenyltetrahydrofolate + H2O <=> 10-Formyltetrahydrofolate + H+ (R01655, EC 3.5.4.9). Catalysed by methylenetetrahydrofolate dehydrogenase (NADP+) / methenyltetrahydrofolate cyclohydrolase: QEG98_11740, folD (QEG98_16240).
5,10-Methenyltetrahydrofolate <=> 5,10-Methylenetetrahydrofolate. 5,10-Methylenetetrahydrofolate + NADP+ <=> 5,10-Methenyltetrahydrofolate + NADPH (R01220, EC 1.5.1.5). Catalysed by methylenetetrahydrofolate dehydrogenase (NADP+) / methenyltetrahydrofolate cyclohydrolase: QEG98_11740, folD.
5,10-Methylenetetrahydrofolate <=> 5-Methyltetrahydrofolate. 5-Methyltetrahydrofolate + NAD+ <=> 5,10-Methylenetetrahydrofolate + NADH + H+ (R07168, EC 1.5.1.54). Catalysed by methylenetetrahydrofolate reductase (NADH): metF (QEG98_16270).
(2R)-3-Sulfolactate <=> 3-Sulfopyruvate. (2R)-3-Sulfolactate + NAD+ <=> 3-Sulfopyruvate + NADH + H+ (R07136, EC 1.1.1.37). Catalysed by malate dehydrogenase: mdh.
L-Aspartate <=> 4-Phospho-L-aspartate. ATP + L-Aspartate <=> ADP + 4-Phospho-L-aspartate (R00480, EC 2.7.2.4). Catalysed by aspartate kinase: QEG98_18550, QEG98_26475.
4-Phospho-L-aspartate <=> L-Aspartate 4-semialdehyde. L-Aspartate 4-semialdehyde + Orthophosphate + NADP+ <=> 4-Phospho-L-aspartate + NADPH + H+ (R02291, EC 1.2.1.11). Catalysed by aspartate-semialdehyde dehydrogenase: QEG98_13560, asd (QEG98_16325).
3-Oxopropanoate <=> Acetyl-CoA. 3-Oxopropanoate + CoA + NAD+ <=> Acetyl-CoA + CO2 + NADH + H+ (R00705, EC 1.2.1.18, 1.2.1.27). Catalysed by malonate-semialdehyde dehydrogenase (acetylating) / methylmalonate-semialdehyde dehydrogenase: QEG98_00600.
3-Oxopropanoate <=> Acetyl-CoA. 3-Oxopropanoate + CoA + NADP+ <=> Acetyl-CoA + CO2 + NADPH + H+ (R00706, EC 1.2.1.18). Catalysed by malonate-semialdehyde dehydrogenase (acetylating) / methylmalonate-semialdehyde dehydrogenase: QEG98_00600.
D-Fructose 6-phosphate <=> D-Fructose 1,6-bisphosphate. ATP + D-Fructose 6-phosphate <=> ADP + D-Fructose 1,6-bisphosphate (R00756, EC 2.7.1.11). Catalysed by 6-phosphofructokinase 2: QEG98_12530; ATP-dependent phosphofructokinase / diphosphate-dependent phosphofructokinase: QEG98_21430, QEG98_35600.
2-Oxo-2,3-dihydrofuran-5-acetate <=> 3-Oxoadipate. 2-Oxo-2,3-dihydrofuran-5-acetate + H2O <=> 3-Oxoadipate (R02991, EC 3.1.1.24). Catalysed by 3-oxoadipate enol-lactonase: QEG98_40465, QEG98_40915.
Nitrite <=> Ammonia. Ammonia + 2 H2O + 6 Ferricytochrome c <=> Nitrite + 6 Ferrocytochrome c + 6 H+ (R05712, EC 1.7.2.2). Catalysed by nitrite reductase (cytochrome c-552): QEG98_11650; cytochrome c nitrite reductase small subunit: nrfH (QEG98_11655).
Thiosulfate <=> Sulfate. Thiosulfate + 5 H2O + 8 Ferricytochrome c <=> 2 Sulfate + 8 Ferrocytochrome c + 10 H+ (R10151). Catalysed by S-sulfosulfanyl-L-cysteine sulfohydrolase: QEG98_23080.
(Z)-But-2-ene-1,2,3-tricarboxylate <=> (2S,3R)-3-Hydroxybutane-1,2,3-tricarboxylate. (2S,3R)-3-Hydroxybutane-1,2,3-tricarboxylate <=> (Z)-But-2-ene-1,2,3-tricarboxylate + H2O (R04425, EC 4.2.1.99). Catalysed by aconitate hydratase A / 2-methylisocitrate dehydratase: acnA.
Acetaldehyde <=> Acetate. Acetaldehyde + NAD+ + H2O <=> Acetate + NADH + H+ (R00710, EC 1.2.1.3). Catalysed by aldehyde dehydrogenase (NAD+): QEG98_03660, QEG98_03665, QEG98_39125; alcohol / (R,R)-butanediol / aldehyde dehydrogenase: QEG98_37985.
Acetaldehyde <=> Acetate. Acetaldehyde + NADP+ + H2O <=> Acetate + NADPH + H+ (R00711, EC 1.2.1.-). Catalysed by aldehyde dehydrogenase: QEG98_27350.
Glycolate <=> Glyoxylate. Glycolate + Oxygen <=> Glyoxylate + Hydrogen peroxide (R00475, EC 1.1.3.15). Catalysed by glycolate dehydrogenase FAD-linked subunit: QEG98_15785.
Glycolate <=> Glyoxylate. Glycolate + Acceptor <=> Glyoxylate + Reduced acceptor (R00476, EC 1.1.99.14). Catalysed by glycolate dehydrogenase FAD-linked subunit: QEG98_15785.
Fumarate + Acetoacetate <=> 4-Fumarylacetoacetate. Acetoacetate + Fumarate <=> 4-Fumarylacetoacetate + H2O (R01364, EC 3.7.1.2). Catalysed by fumarylacetoacetate (FAA) hydrolase: QEG98_35475.
(S)-Malate <=> Glyoxylate. (S)-Malate + CoA <=> Acetyl-CoA + H2O + Glyoxylate (R00472, EC 2.3.3.9). Catalysed by malate synthase: aceB (QEG98_35940).
Pyruvate <=> Phosphoenolpyruvate. ATP + Pyruvate <=> ADP + Phosphoenolpyruvate (R00200, EC 2.7.1.40). Catalysed by pyruvate kinase: pyk (QEG98_18840), pyk (QEG98_35205).
Pyruvate <=> Acetyl-CoA. Pyruvate + CoA + NAD+ <=> Acetyl-CoA + CO2 + NADH + H+ (R00209, EC 1.2.1.104). Catalysed by pyruvate dehydrogenase E1 component subunit alpha: pdhA (QEG98_14135); pyruvate dehydrogenase E1 component subunit beta: QEG98_14140; dihydrolipoyl dehydrogenase: lpdA (QEG98_22530); pyruvate dehydrogenase E2 component (dihydrolipoyllysine-residue acetyltransferase): QEG98_14150, QEG98_22520.
Succinate semialdehyde <=> Succinate. Succinate semialdehyde + NAD+ + H2O <=> Succinate + NADH + H+ (R00713, EC 1.2.1.16). Catalysed by succinate-semialdehyde dehydrogenase / glutarate-semialdehyde dehydrogenase: QEG98_03545.
Succinate semialdehyde <=> Succinate. Succinate semialdehyde + NADP+ + H2O <=> Succinate + NADPH + H+ (R00714, EC 1.2.1.16, 1.2.1.79). Catalysed by succinate-semialdehyde dehydrogenase / glutarate-semialdehyde dehydrogenase: QEG98_03545.
(S)-3-Hydroxybutanoyl-CoA <=> Acetoacetyl-CoA. (S)-3-Hydroxybutanoyl-CoA + NADP+ <=> Acetoacetyl-CoA + NADPH + H+ (R01976, EC 1.1.1.157). Catalysed by 3-hydroxybutyryl-CoA dehydrogenase: QEG98_11540, QEG98_20310.
Oxaloacetate <=> Phosphoenolpyruvate. GTP + Oxaloacetate <=> GDP + Phosphoenolpyruvate + CO2 (R00431, EC 4.1.1.32). Catalysed by phosphoenolpyruvate carboxykinase (GTP): QEG98_07060.
